One carbon pool by folate in Pseudoflavonifractor sp. An176
Subsystem of 1965572.0 (lanl/friendlyNets), a genome-scale metabolic model of Pseudoflavonifractor sp. An176. It holds 9 reactions and 6 genes.
The model file names no subsystems; reactions are grouped by the subsystem or pathway that their identifiers have in BiGG, VMH, KEGG or MetaCyc, so a group may be only a fragment of its pathway.

1. 5-methyltetrahydrofolate:NADP+ oxidoreductase (rxn00910_c0), EC 1.5.1.20
   5-Methyltetrahydrofolate + NADP <=> 5-10-Methylenetetrahydrofolate + NADPH + H+  (cytosol)
   Genes: WP_087230080.1

2. 5,10-methylenetetrahydrofolate:NADP+ oxidoreductase (rxn00907_c0), EC 1.5.1.5
   NADP + 5-10-Methylenetetrahydrofolate <=> 5-10-Methenyltetrahydrofolate + NADPH  (cytosol)
   Genes: WP_087229783.1

3. 5,10-Methenyltetrahydrofolate 5-hydrolase(decyclizing) (rxn01211_c0), EC 3.5.4.9
   H2O + 5-10-Methenyltetrahydrofolate <=> H+ + 10-Formyltetrahydrofolate  (cytosol)
   Genes: WP_087229783.1

4. rxn03005 (rxn03005_c0), EC 2.1.2.2
   N-Formyl-GAR + 2 H+ + Tetrahydrofolate <=> GAR + H2O + 5-10-Methenyltetrahydrofolate  (cytosol)
   Genes: WP_087229661.1

5. S-Aminomethyldihydrolipoylprotein:(6S)-tetrahydrofolate aminomethyltransferase (ammonia-forming) (rxn01652_c0), EC 2.1.2.10
   H2O + 5-10-Methenyltetrahydrofolate <=> H+ + 5-Formyltetrahydrofolate  (cytosol)
   Genes: WP_087234103.1

6. 5-Formyltetrahydrofolate cyclo-ligase (ADP-forming) (rxn01653_c0), EC 6.3.3.2
   5-Formyltetrahydrofolate + ATP => ADP + Phosphate + 5-10-Methenyltetrahydrofolate  (cytosol)
   Genes: WP_087232144.1

7. Dihydrofolate:NADP+ oxidoreductase (rxn01602_c0), EC 1.5.1.3
   Folate + NADPH + H+ => NADP + Dihydrofolate  (cytosol)

8. 5,6,7,8-Tetrahydrofolate:NADP+ oxidoreductase (rxn00686_c0), EC 1.5.1.3
   NADPH + H+ + Dihydrofolate => NADP + Tetrahydrofolate  (cytosol)

9. Formate:tetrahydrofolate ligase (ADP-forming) (rxn00690_c0), EC 6.3.4.3
   ATP + Formate + Tetrahydrofolate => ADP + Phosphate + 10-Formyltetrahydrofolate  (cytosol)
   Genes: WP_087231535.1

Genes: WP_087230080.1, WP_087229783.1, WP_087232144.1, WP_087231535.1, WP_087229661.1, WP_087234103.1